BC01_69 (blhansen/GEM_method_review): ROS Detoxification
Organism: an organism or community that the file does not name
4 reactions and 2 genes.
The model file names no subsystems; reactions are grouped by the subsystem or pathway that their identifiers have in BiGG, VMH, KEGG or MetaCyc, so a group may be only a fragment of its pathway.

1. catalase (CATm), EC 1.11.1.21, 1.11.1.6
   2 hydrogen peroxide -> 2 H2O + dioxygen  (mitochondrion)
   Genes: HGNC:1516

2. superoxide dismutase (SPODM), EC 1.15.1.1
   2 H+ + 2 superoxide -> hydrogen peroxide + dioxygen  (cytoplasm)
   Genes: HGNC:11179

3. superoxide dismutase, nuclear (SPODMn), EC 1.15.1.1
   2 H+ + 2 superoxide -> hydrogen peroxide + dioxygen  (nucleus)
   Genes: HGNC:11179

4. superoxide dismutase, peroxisome (SPODMx), EC 1.15.1.1
   2 H+ + 2 superoxide -> hydrogen peroxide + dioxygen  (peroxisome)
   Genes: HGNC:11179

Genes: HGNC:1516, HGNC:11179